EMBL GEMs Actinomyces meyeri W712: Murein Biosynthesis
Organism: Actinomyces meyeri W712
3 reactions and 3 genes.
The model file names no subsystems; reactions are grouped by the subsystem or pathway that their identifiers have in BiGG, VMH, KEGG or MetaCyc, so a group may be only a fragment of its pathway.

- H2O + Two linked disacharide pentapeptide and tripeptide murein units (uncrosslinked, middle of chain) → D-Alanine + Two linked disacharide tetrapeptide and tripeptide murein units (uncrosslinked, middle of chain) in the periplasm. Murein D,D-carboxypeptidase (murein5p3p) (periplasm) (EC 3.4.16.4), no gene assigned.
- 2 Undecaprenyl-diphospho-N-acetylmuramoyl-(N-acetylglucosamine)-L-ala-D-glu-meso-2,6-diaminopimeloyl-D-ala-D-ala [cytosol] → 2 H+ [cytosol] + 2 Undecaprenyl diphosphate [cytosol] + Two linked disacharide pentapeptide murein units (uncrosslinked, middle of chain) [periplasm]. Murein polymerizing transglycosylase, encoded by WP_050694579.1 or WP_050695489.1.
- Two linked disacharide pentapeptide murein units (uncrosslinked, middle of chain) → D-Alanyl-D-alanine + Two disacharide linked murein units, pentapeptide corsslinked tripeptide (A2pm->A2pm) (middle of chain) in the periplasm. Murein crosslinking transpeptidase 1B:(A2pm->A2pm) (periplasm), encoded by WP_050695441.1.